reduced_model_S10 (LewisLabUCSD/iCHO3K): genome-scale metabolic model of an organism or community that the file does not name
File reduced_model_S10.mat in the GitHub repository LewisLabUCSD/iCHO3K.

The model has 5396 reactions, 3633 metabolites and 2490 genes. Metabolites by compartment: cytosol 1254, mitochondrion 714, endoplasmic reticulum 423, extracellular space 409, peroxisome 360, lysosome 226, Golgi apparatus 167, nucleus 79, mitochondrial intermembrane space 1.

Subsystems (reactions, genes):
- FATTY ACID METABOLISM: 1377, 129
- TRANSPORT, EXTRACELLULAR: 931, 214
- TRANSPORT, MITOCHONDRIAL: 322, 81
- EXTRACELLULAR EXCHANGE: 226, 0
- CHOLESTEROL METABOLISM: 191, 34
- NUCLEOTIDE METABOLISM: 179, 163
- TRANSPORT, ENDOPLASMIC RETICULAR: 130, 39
- UNASSIGNED: 114, 529
- EXCHANGE/DEMAND/SINK: 105, 36
- GLYCEROPHOSPHOLIPID METABOLISM: 80, 120
- KERATAN SULFATE METABOLISM: 75, 12
- BILE ACID SYNTHESIS: 73, 51
- SPHINGOLIPID METABOLISM: 72, 113
- TRANSPORT, LYSOSOMAL: 69, 36
- TRANSPORT, PEROXISOMAL: 66, 29
- TRANSPORT, GOLGI APPARATUS: 56, 43
- EICOSANOID METABOLISM: 52, 44
- INOSITOL PHOSPHATE METABOLISM: 51, 103
- FOLATE METABOLISM: 47, 11
- CHONDROITIN SULFATE DEGRADATION: 44, 13
- CHONDROITIN SYNTHESIS: 44, 40
- GLYCOLYSIS/GLUCONEOGENESIS: 42, 88
- GLYCOSPHINGOLIPID METABOLISM: 42, 59
- TRANSPORT, NUCLEAR: 42, 3
- TRYPTOPHAN METABOLISM: 41, 52
- TYROSINE METABOLISM: 37, 42
- PURINE METABOLISM: 34, 37
- PYRIMIDINE METABOLISM: 33, 33
- UREA CYCLE: 32, 32
- PENTOSE PHOSPHATE PATHWAY: 31, 30
- VALINE, LEUCINE, AND ISOLEUCINE METABOLISM: 30, 39
- N-GLYCAN METABOLISM: 29, 29
- ARGININE AND PROLINE METABOLISM: 28, 29
- O-GLYCAN SYNTHESIS: 27, 60
- NAD METABOLISM: 27, 47
- HEPARAN SULFATE DEGRADATION: 27, 8
- STEROID METABOLISM: 27, 29
- AMINOSUGAR METABOLISM: 24, 25
- CITRIC ACID CYCLE: 22, 28
- KERATAN SULFATE SYNTHESIS: 22, 22
- METHIONINE AND CYSTEINE METABOLISM: 21, 25
- PYRUVATE METABOLISM: 21, 33
- PHOSPHATIDYLINOSITOL PHOSPHATE METABOLISM: 21, 25
- LYSINE METABOLISM: 21, 49
- GLYCINE, SERINE, ALANINE AND THREONINE METABOLISM: 19, 23
- UBIQUINONE AND OTHER TERPENOID-QUINONE SYNTHESIS: 19, 7
- FRUCTOSE AND MANNOSE METABOLISM: 19, 25
- COA METABOLISM: 19, 13
- ANDROGEN AND ESTROGEN SYNTHESIS AND METABOLISM: 19, 33
- GLUTATHIONE METABOLISM: 17, 20
- PORPHYRIN METABOLISM: 15, 15
- TETRAHYDROBIOPTERIN METABOLISM: 15, 7
- VITAMIN A METABOLISM: 14, 27
- PHENYLALANINE METABOLISM: 12, 35
- BIOTIN METABOLISM: 12, 2
- ARACHIDONIC ACID METABOLISM: 12, 16
- GLYOXYLATE AND DICARBOXYLATE METABOLISM: 10, 30
- VITAMIN B6 METABOLISM: 10, 5
- GLYCEROLIPID METABOLISM: 10, 20
- GALACTOSE METABOLISM: 10, 17
- ALANINE AND ASPARTATE METABOLISM: 9, 9
- BETA-ALANINE METABOLISM: 9, 23
- BLOOD GROUP SYNTHESIS: 9, 12
- PROPANOATE METABOLISM: 9, 17
- GLUTAMATE METABOLISM: 8, 11
- STARCH AND SUCROSE METABOLISM: 8, 8
- INTRACELLULAR DEMAND: 8, 0
- HISTIDINE METABOLISM: 7, 18
- CYTOCHROME METABOLISM: 7, 14
- BIOMASS: 6, 97
- SQUALENE AND CHOLESTEROL SYNTHESIS: 6, 7
- PROTEIN ASSEMBLY: 6, 19
- THIAMINE METABOLISM: 6, 2
- TAURINE AND HYPOTAURINE METABOLISM: 6, 6
- GLYCOSYLPHOSPHATIDYLINOSITOL-ANCHOR BIOSYNTHESIS: 6, 6
- C5-BRANCHED DIBASIC ACID METABOLISM: 6, 4
- ROS DETOXIFICATION: 6, 3
- BUTANOATE METABOLISM: 5, 10
- HYALURONAN METABOLISM: 5, 9
- INTRACELLULAR SOURCE/SINK: 5, 0
- OXIDATIVE PHOSPHORYLATION: 4, 43
- SELENOAMINO ACID METABOLISM: 4, 3
- PROTEIN DEGRADATION: 4, 1
- PROTEIN MODIFICATION: 3, 199
- VITAMIN B2 METABOLISM: 3, 3
- NUCLEOTIDE SALVAGE PATHWAY: 3, 2
- CARNITINE SHUTTLE: 3, 2
- R GROUP SYNTHESIS: 3, 0
- D-ALANINE METABOLISM: 3, 3
- GLYCAN AND GLYCOSAMINOGLYCAN METABOLISM: 2, 4
- ASCORBATE AND ALDARATE METABOLISM: 2, 3
- VITAMIN D METABOLISM: 2, 3
- METHIONINE METABOLISM: 1, 3
- PENTOSE AND GLUCURONATE INTERCONVERSIONS: 1, 2
- LIMONENE AND PINENE DEGRADATION: 1, 4
- AMINO ACID DERIVATIVE: 1, 3
- CYSTEINE METABOLISM: 1, 1
- FATTY ACID OXIDATION: 1, 3

Biomass reaction biomass function of CHO non-producing cell line: 29.8303 atp c10h12n5o13p3 [cytosol] + 29.8303 h2o [cytosol] + 0.0954 DNA [nucleus] + 0.025686 glycogen, structure 2 (glycogenin-1,6-{7[1,4-glc], 4[1,4-glc]}) [cytosol] + 4.8676 Biomass Protein [cytosol] + rna (biomass) [cytosol] + 0.195325 Biomass Lipids [cytosol] => 29.8303 proton [cytosol] + 29.8303 phosphate [cytosol] + 29.8303 adp c10h12n5o10p2 [cytosol]